Gut microbiome atlas model msp_0562: Reactions with no subsystem (part 2 of 3)
Organism: Enorma massiliensis (metagenomic species pangenome msp_0562)
458 reactions.

reaction | equation | compartment | EC | gene rule | PMID
rxn03465: Acylneuraminyl hydrolase | H2O + GQ1 => Neu5Ac + GT1b | cytosol | 3.2.1.18 | - | -
rxn03467 | H2O + GT1b => Neu5Ac + GD1b | cytosol | 3.2.1.18 | - | -
rxn03548 | trans-3-Chloro-2-propene-1-ol => 2 H+ + 3-Chloroallyl aldehyde | cytosol | 1.1.1.1 | - | -
rxn03549 | cis-3-Chloro-2-propene-1-ol => 2 H+ + 3-Chloroallyl aldehyde | cytosol | 1.1.1.1 | - | -
rxn04960: CoA:NADP+ oxidoreductase | NADPH + H+ + CoA-disulfide => NADP + 2 CoA | cytosol | 1.8.1.14 | - | -
rxn05030: di-trans,poly-cis-decaprenyl-diphosphate:isopentenyl-diphosphate | Isopentenyldiphosphate + all trans Decaprenyl diphosphate => PPi + Bactoprenyl diphosphate | cytosol | 2.5.1.31 | - | -
rxn08958: murein polymerizing transglycosylase 2 (three linked units) | Undecaprenyl-diphospho-N-acetylmuramoyl--N-acetylglucosamine-L-ala-D-glu-meso-2-6-diaminopimeloyl-D-ala-D-ala + two linked disacharide pentapeptide murein units (uncrosslinked, middle of chain) <=> Bactoprenyl diphosphate + three linked disacharide pentapeptide murein units (uncrosslinked, middle of chain) | cytosol | - | - | -
rxn08889: murein crosslinking transpeptidase 1A:(A2pm->D-ala) (periplasm) | three linked disacharide pentapeptide murein units (uncrosslinked, middle of chain) <=> 2 D-Alanine + three disacharide linked murein units (pentapeptide crosslinked tetrapeptide (A2pm->D-ala) tetrapeptide corsslinked tetrapeptide (A2pm->D-ala)) (middle of chain) | cytosol | - | - | -
rxn08890: murein D,D-carboxypeptidase (murein5px4p) (periplasm) | H2O + two disacharide linked murein units, pentapeptide crosslinked tetrapeptide (A2pm->D-ala) (middle of chain) <=> D-Alanine + two disacharide linked murein units, tetrapeptide corsslinked tetrapeptide (A2pm->D-ala) (middle of chain) | cytosol | 3.4.16.4 | - | -
rxn08891: murein D,D-carboxypeptidase (murein5px4px4p) (periplasm) | H2O + three disacharide linked murein units (pentapeptide crosslinked tetrapeptide (A2pm->D-ala) tetrapeptide corsslinked tetrapeptide (A2pm->D-ala)) (middle of chain) <=> D-Alanine + three disacharide linked murein units (tetrapeptide crosslinked tetrapeptide (A2pm->D-ala) & tetrapeptide corsslinked tetrapeptide (A2pm->D-ala)) (middle of chain) | cytosol | 3.4.16.4 | - | -
rxn08892: murein D,D-carboxypeptidase (murein5p5p) (periplasm) | H2O + two linked disacharide pentapeptide murein units (uncrosslinked, middle of chain) <=> D-Alanine + two linked disacharide pentapeptide and tetrapeptide murein units (uncrosslinked, middle of chain) | cytosol | 3.4.16.4 | - | -
rxn08893: murein D,D-carboxypeptidase (murein5p4p) (periplasm) | H2O + two linked disacharide pentapeptide and tetrapeptide murein units (uncrosslinked, middle of chain) <=> D-Alanine + two linked disacharide tetrapeptide murein units (uncrosslinked, middle of chain) | cytosol | 3.4.16.4 | - | -
rxn08894: murein D,D-carboxypeptidase (murein5p3p) (periplasm) | H2O + two linked disacharide pentapeptide and tripeptide murein units (uncrosslinked, middle of chain) <=> D-Alanine + two linked disacharide tetrapeptide and tripeptide murein units (uncrosslinked, middle of chain) | cytosol | 3.4.16.4 | - | -
rxn08927: murein L,D-carboxypeptidase (murein4p4p) (periplasm) | H2O + two linked disacharide tetrapeptide murein units (uncrosslinked, middle of chain) <=> D-Alanine + two linked disacharide tetrapeptide and tripeptide murein units (uncrosslinked, middle of chain) | cytosol | 3.4.17.13 | - | -
rxn08929: murein L,D-carboxypeptidase (murein4p3p) (periplasm) | H2O + two linked disacharide tetrapeptide and tripeptide murein units (uncrosslinked, middle of chain) <=> D-Alanine + two linked disacharide tripeptide murein units (uncrosslinked, middle of chain) | cytosol | 3.4.17.13 | - | -
rxn10191: D-alanine-poly(phosphoribitol) ligase | 45 ATP + 45 D-Alanine + Prenol-45n teichoic acid => 45 PPi + 45 AMP + Prenol-45n teichoic acid-alanine substituted | cytosol | 6.1.1.13 | - | -
rxn08897: murein D,D-endopeptidase (murein5px4p) (periplasm) | H2O + two disacharide linked murein units, pentapeptide crosslinked tetrapeptide (A2pm->D-ala) (middle of chain) <=> two linked disacharide pentapeptide and tetrapeptide murein units (uncrosslinked, middle of chain) | cytosol | - | - | -
rxn05050: 5'-ribonucleotide phosphohydrolase | H2O + 5'-Ribonucleotide => Phosphate + H+ + Ribonucleoside | cytosol | 3.1.3.5 | - | -
rxn05247: FACOAL140(ISO) | ATP + CoA + H+ + fa1 => PPi + AMP + fa1coa | cytosol | 6.2.1.3 | - | -
rxn05269: G3POA_BS | Glycerol-3-phosphate + 0.1 Palmitoyl-CoA + 0.03 strcoa + 0.03 Myristoyl-CoA + 0.07 fa11coa + 0.17 fa12coa + 0.01 fa1coa + 0.2 fa3coa + 0.34 fa4coa + 0.05 fa6coa <=> CoA + 0.01 1ag3p_BS | cytosol | 2.3.1.15 | - | -
rxn10410: glycerol-3-phosphate O-acyltransferase | Glycerol-3-phosphate + 0.1 Palmitoyl-CoA + 0.03 strcoa + 0.03 Myristoyl-CoA + 0.07 Iso-C17:0 CoA + 0.17 Anteiso-C17:0 CoA + 0.01 Iso-C14:0 CoA + 0.2 Iso-C15:0 CoA + 0.34 Anteiso-C15:0 CoA + 0.05 Iso-C16:0 CoA <=> CoA + 0.01 1ag3p_BS | cytosol | 2.3.1.15 | - | -
rxn10207: isotetradecanoyl-glycerol-3-phosphate O-acyltransferase | Glycerol-3-phosphate + fa1coa => CoA + 1-isotetradecanoyl-sn-glycerol 3-phosphate | cytosol | 2.3.1.15 | - | -
rxn10216: isotetradecanoyl-1-acylglycerol-3-phosphate O-acyltransferase | fa1coa + 1-isotetradecanoyl-sn-glycerol 3-phosphate => CoA + 1,2-diisotetradecanoyl-sn-glycerol 3-phosphate | cytosol | 2.3.1.51 | - | -
rxn05248: FACOAL150(anteiso) | ATP + CoA + H+ + fa4 => PPi + AMP + fa4coa | cytosol | 6.2.1.3 | - | -
rxn10209: anteisopentadecanoyl-glycerol-3-phosphate O-acyltransferase | Glycerol-3-phosphate + fa4coa => CoA + 1-anteisopentadecanoyl-sn-glycerol 3-phosphate | cytosol | 2.3.1.15 | - | -
rxn10218: anteisopentadecanoyl-1-acylglycerol-3-phosphate O-acyltransferase | fa4coa + 1-anteisopentadecanoyl-sn-glycerol 3-phosphate => CoA + 1,2-dianteisopentadecanoyl-sn-glycerol 3-phosphate | cytosol | 2.3.1.51 | - | -
rxn05249: FACOAL150(ISO) | ATP + CoA + H+ + fa3 => PPi + AMP + fa3coa | cytosol | 6.2.1.3 | - | -
rxn10208: isopentadecanoyl-glycerol-3-phosphate O-acyltransferase | Glycerol-3-phosphate + fa3coa => CoA + 1-isopentadecanoyl-sn-glycerol 3-phosphate | cytosol | 2.3.1.15 | - | -
rxn10217: isopentadecanoyl-1-acylglycerol-3-phosphate O-acyltransferase | fa3coa + 1-isopentadecanoyl-sn-glycerol 3-phosphate => CoA + 1,2-diisopentadecanoyl-sn-glycerol 3-phosphate | cytosol | 2.3.1.51 | - | -
rxn05250: FACOAL160(ISO) | ATP + CoA + H+ + fa6 => PPi + AMP + fa6coa | cytosol | 6.2.1.3 | - | -
rxn10210: isohexadecanoyl-glycerol-3-phosphate O-acyltransferase | Glycerol-3-phosphate + fa6coa => CoA + 1-isohexadecanoyl-sn-glycerol 3-phosphate | cytosol | 2.3.1.15 | - | -
rxn10219: isohexadecanoyl-1-acylglycerol-3-phosphate O-acyltransferase | fa6coa + 1-isohexadecanoyl-sn-glycerol 3-phosphate => CoA + 1,2-diisohexadecanoyl-sn-glycerol 3-phosphate | cytosol | 2.3.1.51 | - | -
rxn05251: FACOAL170(anteiso) | ATP + CoA + H+ + fa12 => PPi + AMP + fa12coa | cytosol | 6.2.1.3 | - | -
rxn10206: anteisoheptadecanoyl-glycerol-3-phosphate O-acyltransferase | Glycerol-3-phosphate + fa12coa => CoA + 1-anteisoheptadecanoyl-sn-glycerol 3-phosphate | cytosol | 2.3.1.15 | - | -
rxn10215: anteisoheptadecanoyl-1-acylglycerol-3-phosphate O-acyltransferase | fa12coa + 1-anteisoheptadecanoyl-sn-glycerol 3-phosphate => CoA + 1,2-dianteisoheptadecanoyl-sn-glycerol 3-phosphate | cytosol | 2.3.1.51 | - | -
rxn05252: FACOAL170(ISO) | ATP + CoA + H+ + fa11 => PPi + AMP + fa11coa | cytosol | 6.2.1.3 | - | -
rxn10205: isoheptadecanoyl-glycerol-3-phosphate O-acyltransferase | Glycerol-3-phosphate + fa11coa => CoA + 1-isoheptadecanoyl-sn-glycerol 3-phosphate | cytosol | 2.3.1.15 | - | -
rxn10214: isoheptadecanoyl-1-acylglycerol-3-phosphate O-acyltransferase | fa11coa + 1-isoheptadecanoyl-sn-glycerol 3-phosphate => CoA + 1,2-diisoheptadecanoyl-sn-glycerol 3-phosphate | cytosol | 2.3.1.51 | - | -
rxn05457: tetradecanoyl-ACP:[acyl-carrier-protein] transferase | CoA + Myristoyl-ACP <=> Myristoyl-CoA + ACP | cytosol | 2.3.1.1 | - | -
rxn10203: myristoyl-glycerol-3-phosphate O-acyltransferase | Glycerol-3-phosphate + Myristoyl-CoA => CoA + 1-tetradecanoyl-sn-glycerol 3-phosphate | cytosol | 2.3.1.15 | - | -
rxn08084: 1-tetradecanoyl-sn-glycerol 3-phosphate O-acyltransferase (n-C14:0) | Myristoyl-ACP + 1-tetradecanoyl-sn-glycerol 3-phosphate => ACP + 1,2-ditetradecanoyl-sn-glycerol 3-phosphate | cytosol | 2.3.1.51 | - | -
rxn08085: 1-tetradec-7-enoyl-sn-glycerol 3-phosphate O-acyltransferase (n-C14:1) | Tetradecenoyl-ACP + 1-tetradec-7-enoyl-sn-glycerol 3-phosphate <=> ACP + 1,2-ditetradec-7-enoyl-sn-glycerol 3-phosphate | cytosol | 2.3.1.51 | - | -
rxn08089: 1-octadec-7-enoyl-sn-glycerol 3-phosphate O-acyltransferase (n-C18:1) | Octadecenoyl-ACP + 1-octadec-11-enoyl-sn-glycerol 3-phosphate <=> ACP + 1,2-dioctadec-11-enoyl-sn-glycerol 3-phosphate | cytosol | 2.3.1.51 | - | -
rxn08548: glycerol-3-phosphate acyltransferase (C14:1) | Glycerol-3-phosphate + Tetradecenoyl-ACP <=> ACP + 1-tetradec-7-enoyl-sn-glycerol 3-phosphate | cytosol | 2.3.1.15 | - | -
rxn08552: glycerol-3-phosphate acyltransferase (C18:1) | Glycerol-3-phosphate + Octadecenoyl-ACP <=> ACP + 1-octadec-11-enoyl-sn-glycerol 3-phosphate | cytosol | 2.3.1.15 | - | -
rxn08802: Lysophospholipase L1 (2-acylglycerophosphotidate, n-C18:1) (periplasm) | H2O + 1-octadec-11-enoyl-sn-glycerol 3-phosphate => H+ + Glycerol-3-phosphate + octadecenoate | cytosol | 3.1.1.5 | - | -
rxn08546: glycerol-3-phosphate acyltransferase (C12:0) | Glycerol-3-phosphate + Dodecanoyl-ACP => ACP + 1-dodecanoyl-sn-glycerol 3-phosphate | cytosol | 2.3.1.15 | - | -
rxn08083: 1-tetradecanoyl-sn-glycerol 3-phosphate O-acyltransferase (n-C12:0) | Dodecanoyl-ACP + 1-dodecanoyl-sn-glycerol 3-phosphate => ACP + 1,2-didodecanoyl-sn-glycerol 3-phosphate | cytosol | 2.3.1.51 | - | -
rxn09123: Phospholipase A1 (phosphatidate, n-C12:0) (periplasm) | H2O + 1,2-didodecanoyl-sn-glycerol 3-phosphate => H+ + ddca + 2-dodecanoyl-sn-glycerol 3-phosphate | cytosol | 3.1.1.32 | - | -
rxn08449: fatty-acid-CoA ligase (dodecanoate transport via vectoral Co-A coupling) | ATP + CoA + H+ + ddca => PPi + AMP + Lauroyl-CoA | cytosol | 6.2.1.3 | - | -
rxn08817: Lysophospholipase L2 (2-acylglycerophosphotidate, n-C12:0) | H2O + 2-dodecanoyl-sn-glycerol 3-phosphate => H+ + Glycerol-3-phosphate + ddca | cytosol | 3.1.1.5 | - | -
rxn08547: glycerol-3-phosphate acyltransferase (C14:0) | Glycerol-3-phosphate + Myristoyl-ACP => ACP + 1-tetradecanoyl-sn-glycerol 3-phosphate | cytosol | 2.3.1.15 | - | -
rxn08797: Lysophospholipase L1 (2-acylglycerophosphotidate, n-C14:0) (periplasm) | H2O + 1-tetradecanoyl-sn-glycerol 3-phosphate => H+ + Glycerol-3-phosphate + Myristic acid | cytosol | 3.1.1.5 | - | -
rxn08549: glycerol-3-phosphate acyltransferase (C16:0) | Glycerol-3-phosphate + Palmitoyl-ACP => ACP + 1-hexadecanoyl-sn-glycerol 3-phosphate | cytosol | 2.3.1.15 | - | -
rxn08086: 1-hexadecanoyl-sn-glycerol 3-phosphate O-acyltransferase (n-C16:0) | Palmitoyl-ACP + 1-hexadecanoyl-sn-glycerol 3-phosphate => ACP + 1,2-dihexadecanoyl-sn-glycerol 3-phosphate | cytosol | 2.3.1.51 | - | -
rxn09126: Phospholipase A1 (phosphatidate, n-C16:0) (periplasm) | H2O + 1,2-dihexadecanoyl-sn-glycerol 3-phosphate => H+ + Palmitate + 2-hexadecanoyl-sn-glycerol 3-phosphate | cytosol | 3.1.1.32 | - | -
rxn08820: Lysophospholipase L2 (2-acylglycerophosphotidate, n-C16:0) | H2O + 2-hexadecanoyl-sn-glycerol 3-phosphate => H+ + Glycerol-3-phosphate + Palmitate | cytosol | 3.1.1.5 | - | -
rxn08550: glycerol-3-phosphate acyltransferase (C16:1) | Glycerol-3-phosphate + Hexadecenoyl-ACP => ACP + 1-hexadec-9-enoyl-sn-glycerol 3-phosphate | cytosol | 2.3.1.15 | - | -
rxn08087: 1-hexadec-7-enoyl-sn-glycerol 3-phosphate O-acyltransferase (n-C16:1) | Hexadecenoyl-ACP + 1-hexadec-9-enoyl-sn-glycerol 3-phosphate => ACP + 1,2-dihexadec-9-enoyl-sn-glycerol 3-phosphate | cytosol | 2.3.1.51 | - | -
rxn09127: Phospholipase A1 (phosphatidate, n-C16:1) (periplasm) | H2O + 1,2-dihexadec-9-enoyl-sn-glycerol 3-phosphate => H+ + hexadecenoate + 2-hexadec-9-enoyl-sn-glycerol 3-phosphate | cytosol | 3.1.1.32 | - | -
rxn08453: fatty-acid-CoA ligase (hexadecenoate transport via vectoral Co-A coupling) | ATP + CoA + H+ + hexadecenoate => PPi + AMP + Hexadecenoyl-CoA | cytosol | 6.2.1.3 | - | -
rxn08821: Lysophospholipase L2 (2-acylglycerophosphotidate, n-C16:1) | H2O + 2-hexadec-9-enoyl-sn-glycerol 3-phosphate => H+ + Glycerol-3-phosphate + hexadecenoate | cytosol | 3.1.1.5 | - | -
rxn08551: glycerol-3-phosphate acyltransferase (C18:0) | Glycerol-3-phosphate + Octadecanoyl-ACP => ACP + 1-octadecanoyl-sn-glycerol 3-phosphate | cytosol | 2.3.1.15 | - | -
rxn08088: 1-octadecanoyl-sn-glycerol 3-phosphate O-acyltransferase (n-C18:0) | Octadecanoyl-ACP + 1-octadecanoyl-sn-glycerol 3-phosphate => ACP + 1,2-dioctadecanoyl-sn-glycerol 3-phosphate | cytosol | 2.3.1.51 | - | -
rxn09128: Phospholipase A1 (phosphatidate, n-C18:0) (periplasm) | H2O + 1,2-dioctadecanoyl-sn-glycerol 3-phosphate => H+ + ocdca + 2-octadecanoyl-sn-glycerol 3-phosphate | cytosol | 3.1.1.32 | - | -
rxn08454: fatty-acid-CoA ligase (octadecanoate transport via vectoral Co-A coupling) | ATP + CoA + H+ + ocdca => PPi + AMP + strcoa | cytosol | 6.2.1.3 | - | -
rxn10213: stearoyl-1-acylglycerol-3-phosphate O-acyltransferase | strcoa + 1-octadecanoyl-sn-glycerol 3-phosphate => CoA + 1,2-dioctadecanoyl-sn-glycerol 3-phosphate | cytosol | 2.3.1.51 | - | -
rxn09149: Phospholipase A2 (phosphatidate, n-C18:0) (periplasm) | H2O + 1,2-dioctadecanoyl-sn-glycerol 3-phosphate => H+ + ocdca + 1-octadecanoyl-sn-glycerol 3-phosphate | cytosol | 3.1.1.4 | - | -
rxn09156: Phospholipase A2 (phosphatidylethanolamine, n-C18:0) (periplasm) | H2O + phosphatidylethanolamine dioctadecanoyl <=> 3 H+ + ocdca + L-2-Lysophosphatidylethanolamine | cytosol | 3.1.1.4 | - | -
rxn08808: Lysophospholipase L1 (2-acylglycerophosphoethanolamine, n-C18:0) (periplasm) | H2O + H+ + L-2-Lysophosphatidylethanolamine => Glycerophosphoethanolamine + ocdca | cytosol | 3.1.1.5 | - | -
rxn08809: Lysophospholipase L1 (2-acylglycerophosphoethanolamine, n-C18:1) (periplasm) | H2O + L-2-Lysophosphatidylethanolamine => H+ + Glycerophosphoethanolamine + octadecenoate | cytosol | 3.1.1.5 | - | -
rxn08455: fatty-acid-CoA ligase (octadecenoate transport via vectoral Co-A coupling) | ATP + CoA + H+ + octadecenoate => PPi + AMP + Octadecenoyl-CoA | cytosol | 6.2.1.3 | - | -
rxn08801: Lysophospholipase L1 (2-acylglycerophosphotidate, n-C18:0) (periplasm) | H2O + 1-octadecanoyl-sn-glycerol 3-phosphate => H+ + Glycerol-3-phosphate + ocdca | cytosol | 3.1.1.5 | - | -
rxn10202: palmitoyl-glycerol-3-phosphate O-acyltransferase | Glycerol-3-phosphate + Palmitoyl-CoA => CoA + 1-hexadecanoyl-sn-glycerol 3-phosphate | cytosol | 2.3.1.15 | - | -
rxn08799: Lysophospholipase L1 (2-acylglycerophosphotidate, n-C16:0) (periplasm) | H2O + 1-hexadecanoyl-sn-glycerol 3-phosphate => H+ + Glycerol-3-phosphate + Palmitate | cytosol | 3.1.1.5 | - | -
rxn10211: palmitoyl-1-acylglycerol-3-phosphate O-acyltransferase | Palmitoyl-CoA + 1-hexadecanoyl-sn-glycerol 3-phosphate => CoA + 1,2-dihexadecanoyl-sn-glycerol 3-phosphate | cytosol | 2.3.1.51 | - | -
rxn09147: Phospholipase A2 (phosphatidate, n-C16:0) (periplasm) | H2O + 1,2-dihexadecanoyl-sn-glycerol 3-phosphate => H+ + Palmitate + 1-hexadecanoyl-sn-glycerol 3-phosphate | cytosol | 3.1.1.4 | - | -
rxn08822: Lysophospholipase L2 (2-acylglycerophosphotidate, n-C18:0) | H2O + 2-octadecanoyl-sn-glycerol 3-phosphate => H+ + Glycerol-3-phosphate + ocdca | cytosol | 3.1.1.5 | - | -
rxn09148: Phospholipase A2 (phosphatidate, n-C16:1) (periplasm) | H2O + 1,2-dihexadec-9-enoyl-sn-glycerol 3-phosphate => H+ + hexadecenoate + 1-hexadec-9-enoyl-sn-glycerol 3-phosphate | cytosol | 3.1.1.4 | - | -
rxn08800: Lysophospholipase L1 (2-acylglycerophosphotidate, n-C16:1) (periplasm) | H2O + 1-hexadec-9-enoyl-sn-glycerol 3-phosphate => H+ + Glycerol-3-phosphate + hexadecenoate | cytosol | 3.1.1.5 | - | -
rxn10212: myristoyl-1-acylglycerol-3-phosphate O-acyltransferase | Myristoyl-CoA + 1-tetradecanoyl-sn-glycerol 3-phosphate => CoA + 1,2-ditetradecanoyl-sn-glycerol 3-phosphate | cytosol | 2.3.1.51 | - | -
rxn09124: Phospholipase A1 (phosphatidate, n-C14:0) (periplasm) | H2O + 1,2-ditetradecanoyl-sn-glycerol 3-phosphate => H+ + Myristic acid + 2-tetradecanoyl-sn-glycerol 3-phosphate | cytosol | 3.1.1.32 | - | -
rxn08818: Lysophospholipase L2 (2-acylglycerophosphotidate, n-C14:0) | H2O + 2-tetradecanoyl-sn-glycerol 3-phosphate => H+ + Glycerol-3-phosphate + Myristic acid | cytosol | 3.1.1.5 | - | -
rxn09145: Phospholipase A2 (phosphatidate, n-C14:0) (periplasm) | H2O + 1,2-ditetradecanoyl-sn-glycerol 3-phosphate => H+ + Myristic acid + 1-tetradecanoyl-sn-glycerol 3-phosphate | cytosol | 3.1.1.4 | - | -
rxn09144: Phospholipase A2 (phosphatidate, n-C12:0) (periplasm) | H2O + 1,2-didodecanoyl-sn-glycerol 3-phosphate => H+ + ddca + 1-dodecanoyl-sn-glycerol 3-phosphate | cytosol | 3.1.1.4 | - | -
rxn08796: Lysophospholipase L1 (2-acylglycerophosphotidate, n-C12:0) (periplasm) | H2O + 1-dodecanoyl-sn-glycerol 3-phosphate => H+ + Glycerol-3-phosphate + ddca | cytosol | 3.1.1.5 | - | -
rxn08798: Lysophospholipase L1 (2-acylglycerophosphotidate, n-C14:1) (periplasm) | H2O + 1-tetradec-7-enoyl-sn-glycerol 3-phosphate => H+ + Glycerol-3-phosphate + tetradecenoate | cytosol | 3.1.1.5 | - | -
rxn08451: fatty-acid-CoA ligase (tetradecenoate transport via vectoral Co-A coupling) | ATP + CoA + H+ + tetradecenoate => PPi + AMP + Tetradecenoyl-CoA | cytosol | 6.2.1.3 | - | -
rxn09129: Phospholipase A1 (phosphatidate, n-C18:1) (periplasm) | H2O + 1,2-dioctadec-11-enoyl-sn-glycerol 3-phosphate => H+ + octadecenoate + 2-octadec-11-enoyl-sn-glycerol 3-phosphate | cytosol | 3.1.1.32 | - | -
rxn08823: Lysophospholipase L2 (2-acylglycerophosphotidate, n-C18:1) | H2O + 2-octadec-11-enoyl-sn-glycerol 3-phosphate => H+ + Glycerol-3-phosphate + octadecenoate | cytosol | 3.1.1.5 | - | -
rxn09150: Phospholipase A2 (phosphatidate, n-C18:1) (periplasm) | H2O + 1,2-dioctadec-11-enoyl-sn-glycerol 3-phosphate => H+ + octadecenoate + 1-octadec-11-enoyl-sn-glycerol 3-phosphate | cytosol | 3.1.1.4 | - | -
rxn09125: Phospholipase A1 (phosphatidate, n-C14:1) (periplasm) | H2O + 1,2-ditetradec-7-enoyl-sn-glycerol 3-phosphate => H+ + tetradecenoate + 2-tetradec-7-enoyl-sn-glycerol 3-phosphate | cytosol | 3.1.1.32 | - | -
rxn08819: Lysophospholipase L2 (2-acylglycerophosphotidate, n-C14:1) | H2O + 2-tetradec-7-enoyl-sn-glycerol 3-phosphate => H+ + Glycerol-3-phosphate + tetradecenoate | cytosol | 3.1.1.5 | - | -
rxn09146: Phospholipase A2 (phosphatidate, n-C14:1) (periplasm) | H2O + 1,2-ditetradec-7-enoyl-sn-glycerol 3-phosphate => H+ + tetradecenoate + 1-tetradec-7-enoyl-sn-glycerol 3-phosphate | cytosol | 3.1.1.4 | - | -
rxn05733: cysteine synthase (Thiosulfate) | H2S2O3 + O-Acetyl-L-serine + trdrd => Acetate + Sulfite + L-Cysteine + trdox | cytosol | 4.2.99.8, 2.5.1.47, 2.5.1.49 | - | -
rxn05854: Acyl phosphate phosphohydrolase | H2O + Acyl phosphate => Phosphate + Carboxylic acid + 2 H+ | cytosol | 3.6.1.7 | - | -
rxn05872: Secondary_alcohol:NAD+ oxidoreductase | NADH + H+ + Ketone => NAD + Secondary alcohol | cytosol | 1.1.1.1 | - | -
rxn05874: Orthophosphoric-monoester phosphohydrolase (alkaline optimum) | H2O + Phosphate monoester => Phosphate + Alcohol + H+ | cytosol | 3.1.3.1, 3.1.3.2 | - | -
rxn05934: L-Histidinal:NAD+ oxidoreductase | 2 NADH + H+ + L-Histidine => H2O + 2 NAD + L-Histidinal | cytosol | 1.1.1.23 | - | -
rxn05962: 2-Lysophosphatidylcholine acylhydrolase | 2 H2O + Lecithin => 2 Carboxylic acid + 2 H+ + Glycerophosphocholine | cytosol | 3.1.1.5 | - | -
rxn05965: Phosphatidylcholine 2-acylhydrolase | H2O + Lecithin => Carboxylic acid + H+ + 2-Lysolecithin | cytosol | 3.1.1.4 | - | -
rxn05966: Phosphatidylcholine 1-acylhydrolase | H2O + Lecithin => Carboxylic acid + H+ + 3-Lysolecithin | cytosol | 3.1.1.32 | - | -
rxn01982: 2-Acyl-sn-glycero-3-phosphocholine acylhydrolase | H2O + 3-Lysolecithin => Carboxylic acid + H+ + Glycerophosphocholine | cytosol | 3.1.1.5 | - | -
rxn05979: (S)-2-Hydroxy-acid:oxygen 2-oxidoreductase | O2 + (S)-2-Hydroxyacid => H2O2 + 2-Oxo acid | cytosol | 1.1.3.15 | - | -
rxn05778 | NADH + NH3 + 2-Oxo acid => H2O + NAD + alpha-Amino acid | cytosol | 1.4.1.1, 1.4.1.2, 1.4.1.3, 1.4.1.4, 1.4.1.5, 1.4.1.7, 1.4.1.8, 1.4.1.9, 1.4.1.10, 1.4.1.12, 1.4.1.15, 1.4.1.19, 1.4.1.20 | - | -
rxn05779 | NADPH + NH3 + 2-Oxo acid => H2O + NADP + alpha-Amino acid | cytosol | 1.4.1.1, 1.4.1.2, 1.4.1.3, 1.4.1.4, 1.4.1.5, 1.4.1.7, 1.4.1.8, 1.4.1.9, 1.4.1.10, 1.4.1.12, 1.4.1.15, 1.4.1.19, 1.4.1.20 | - | -
rxn05990: triacylglycerol acylhydrolase | H2O + Triglyceride => Carboxylic acid + H+ + 1,2-Diacyl-sn-glycerol | cytosol | 3.1.1.3, 3.1.1.34, 3.1.1.79 | - | -
rxn06218: 1,2-Diacyl-sn-glycerol acylhydrolase | H2O + 1,2-Diacyl-sn-glycerol => Carboxylic acid + H+ + 2-Glyceride | cytosol | 3.1.1.3 | - | -
rxn05994: acyl-[acyl-carrier-protein]:NAD+ oxidoreductase | NADH + H+ + trans-2,3-Dehydroacyl-[acyl-carrier protein] => NAD + Acyl-[acyl-carrier protein] | cytosol | 1.3.1.9 | - | -
rxn06108: NADH:ubiquinone oxidoreductase | NADH + H+ + Q => NAD + QH2 | cytosol | 1.6.5.3 | - | -
rxn06209: UDP-N-acetyl-D-glucosamine:phosphatidylinositol | UDP-N-acetylglucosamine + 1-Phosphatidyl-myo-inositol <=> UDP + N-Acetyl-D-glucosaminylphosphatidylinositol | cytosol | 2.4.1.198 | - | -
rxn06285 | S-Adenosyl-L-methionine + DNA adenine => S-Adenosyl-homocysteine + H+ + DNA 6-methylaminopurine | cytosol | 2.1.1.72 | - | -
rxn09557: uroporphyrinogen methyltransferase | 2 S-Adenosyl-L-methionine + UroporphyrinogenIII <=> 2 S-Adenosyl-homocysteine + 4 H+ + Sirohydrochlorin | cytosol | 2.1.1.107 | - | -
rxn12221: sirohydrochlorin ferrochelatase | Fe2+ + Sirohydrochlorin <=> 2 H+ + Siroheme | cytosol | - | - | -
rxn06298: tRNA-uridine uracilmutase | tRNA uridine => tRNA pseudouridine | cytosol | 5.4.99.12 | - | -
rxn06312: Plasmenylcholine 2-acylhydrolase | H2O + Plasmenylcholine => H+ + 1-Alkenylglycerophosphocholine + Alkanate | cytosol | 3.1.1.4 | - | -
rxn03102: 1-(1-Alkenyl)-sn-glycero-3-phosphocholine acylhydrolase | H2O + 1-Alkenylglycerophosphocholine => H+ + Glycerophosphocholine + Alkenate | cytosol | 3.1.1.5 | - | -
rxn06347: (3R)-3-Hydroxyacyl-CoA hydro-lyase | (R)-3-Hydroxyacyl-CoA <=> H2O + cis-2,3-Dehydroacyl-CoA | cytosol | 4.2.1.17 | - | -
rxn06349: 6-Phospho-beta-D-galactoside 6-phosphogalactohydrolase | H2O + 6-Phospho-beta-D-galactoside => Alcohol + 6-Phospho-D-galactose | cytosol | 3.2.1.85 | - | -
rxn06381: ADP-D-ribosyl-[dinitrogen reductase] ADPribosylhydrolase | H2O + ADP-D-ribosyl-[dinitrogen reductase] <=> ADP-D-ribose + [Dinitrogen reductase] | cytosol | 3.2.2.24 | - | -
rxn06394 | H2O + GM3 => Neu5Ac + LacCer | cytosol | 3.2.1.18 | - | -
rxn06459: 5,10-Methylenetetrahydrofolate:tRNA-UpsiC | 5-10-Methylenetetrahydrofolate + FADH2 + tRNA UpsiC => FAD + Tetrahydrofolate + tRNA TpsiC | cytosol | 2.1.1.74 | - | -
rxn06485: tRNA-guanine:queuine tRNA-ribosyltransferase | Base Q + tRNA guanine => H+ + Guanine + tRNA queuine | cytosol | 2.4.2.29 | - | -
rxn06584: S-(2-Hydroxyacyl)glutathione hydrolase | H2O + S-(2-Hydroxyacyl)glutathione => GSH + 2-Hydroxy carboxylate | cytosol | 3.1.2.6 | - | -
rxn08171: arsenate reductase | 2 GSH + 2 H+ + Arsenate <=> H2O + Oxidized glutathione + Arsenite | cytosol | 1.20.4.1 | - | -
rxn06624: Aminoacyl-tRNA aminoacylhydrolase | H2O + N-Substituted aminoacyl-tRNA => H+ + tRNA + N-Substituted amino acid | cytosol | 3.1.1.29 | - | -
rxn06641: 2'-Deoxyribonucleoside diphosphate:oxidized-thioredoxin | trdrd + Ribonucleoside diphosphate => H2O + 2'-Deoxyribonucleoside diphosphate + trdox | cytosol | 1.17.4.1 | - | -
rxn06648: 2'-Deoxyribonucleoside triphosphate:oxydized-thioredoxin | Ribonucleoside triphosphate + trdrd => H2O + 2'-Deoxyribonucleoside triphosphate + trdox | cytosol | 1.17.4.2 | - | -
rxn06701: Digalactosyl-diacylglycerol galactohydrolase | H2O + DGDG => Galactose + MGDG | cytosol | 3.2.1.22 | - | -
rxn06726: Biotin:apo-[acetyl-CoA:carbondioxide ligase (ADP-forming)] ligase | ATP + H+ + BIOT + Apo-[acetyl-CoA carboxylase] => PPi + AMP + Holo-[acetyl-CoA carboxylase] | cytosol | 6.3.4.15 | - | -
rxn06760 | H2O + GD1a => Neu5Ac + GM1 | cytosol | 3.2.1.18 | - | -
rxn06751: D-Galactosyl-N-acetyl-D-galactosaminyl-(N-acetylneuraminyl)-D- | H2O + GM1 => Galactose + GM2 | cytosol | 3.2.1.23 | - | -
rxn06752 | H2O + GM2 => Neu5Ac + GA2 | cytosol | 3.2.1.18 | - | -
rxn06768: Formate acetyltransferase-glycine | S-Adenosyl-L-methionine + Dihydroflavodoxin + [Formate C-acetyltransferase]-glycine <=> L-Methionine + 5'-Deoxyadenosine + Flavodoxin semiquinone + [Formate C-acetyltransferase]-glycin-2-yl radical | cytosol | 1.97.1.4 | - | -
rxn06823: Cyanoglycoside glucohydrolase | H2O + Cyanoglycoside => D-Glucose + Cyanohydrin | cytosol | 3.2.1.21 | - | -
rxn06889 | cis-3-Chloro-2-propene-1-ol => 2 H+ + cis-3-Chloroallyl aldehyde | cytosol | 1.1.1.1 | - | -
rxn06947: Formyl-L-methionyl peptide amidohydrolase | H2O + Formyl-L-methionyl peptide <=> Formate + H+ + Methionyl peptide | cytosol | 3.5.1.88 | - | -
rxn06958: rubredoxin:superoxide oxidoreductase | 2 H+ + O2- + Reduced rubredoxin <=> H2O2 + Oxidized rubredoxin | cytosol | 1.15.1.2 | - | -
rxn07056 | H2O + Amide => NH3 + Carboxylic acid | cytosol | 3.5.1.1, 3.5.1.2, 3.5.1.3, 3.5.1.4, 3.5.1.5, 3.5.1.6, 3.5.1.12, 3.5.1.19, 3.5.1.20, 3.5.1.29, 3.5.1.30, 3.5.1.35, 3.5.1.38, 3.5.1.42, 3.5.1.43, 3.5.1.44 | - | -
rxn07059 | NH3 + Amide => H2O + H+ + Amidines | cytosol | 3.5.3.5, 3.5.3.6, 3.5.3.9, 3.5.3.12, 3.5.3.13 | - | -
rxn07251: NADH:quinone oxidoreductase | NADH + H+ + Chinone => NAD + Quinol | cytosol | 1.6.5.2 | - | -
rxn07987: 3-oxoacyl-[acyl-carrier-protein] reductase (n-C12:1) | NADPH + H+ + 3-oxo-cis-dodec-5-enoyl-[acyl-carrier protein] => NADP + (R)-3-hydroxy-cis-dodec-5-enoyl-[acyl-carrier protein] | cytosol | 1.1.1.100 | - | -
rxn07989: 3-oxoacyl-[acyl-carrier-protein] reductase (n-C14:1) | NADPH + H+ + 3-oxo-cis-myristol-7-eoyl-[acyl-carrier protein] => NADP + (R)-3-hydroxy-cis-myristol-7-eoyl-[acyl-carrier protein] | cytosol | 1.1.1.100 | - | -
rxn07991: 3-oxoacyl-[acyl-carrier-protein] reductase (n-C16:1) | NADPH + H+ + 3-oxo-cis-palm-9-eoyl-[acyl-carrier protein] => NADP + (R)-3-hydroxy-cis-palm-9-eoyl-[acyl-carrier protein] | cytosol | 1.1.1.100 | - | -
rxn07992: 3-oxoacyl-[acyl-carrier-protein] reductase (n-C18:0) | NADPH + H+ + 3-Oxooctadecanoyl-[acyl-carrier protein] => NADP + R-3-Hydroxyoctadecanoyl-acyl-carrierprotein- | cytosol | 1.1.1.100 | - | -
rxn07993: 3-oxoacyl-[acyl-carrier-protein] reductase (n-C18:1) | NADPH + H+ + 3-oxo-cis-vacc-11-enoyl-[acyl-carrier protein] => NADP + (R)-3-hydroxy-cis-vacc-11-enoyl-[acyl-carrier protein] | cytosol | 1.1.1.100 | - | -
rxn07994: 3-oxoacyl-[acyl-carrier-protein] reductase (n-C4:0) | NADPH + H+ + Acetoacetyl-ACP => NADP + (R)-3-Hydroxyacyl-[acyl-carrier protein] | cytosol | 1.1.1.100 | - | -
rxn08025: Arbutin 6-phosphate glucohydrolase | H2O + Arbutin-6P => D-glucose-6-phosphate + Quinol | cytosol | 3.2.1.86 | - | -
rxn08131: 4-amino-2-methyl-5-phosphomethylpyrimidine synthetase | H2O + NAD + AIR => NADH + 2 Formate + 4 H+ + 4-Amino-5-phosphomethyl-2-methylpyrimidine | cytosol | - | - | -
rxn08294: diacylglycerol kinase (n-C12:0) | ATP + 1,2-Diacyl-sn-glycerol didodecanoyl => ADP + 1,2-didodecanoyl-sn-glycerol 3-phosphate | cytosol | 2.7.1.107 | - | -